Pathway: Metabolic pathways - Lacipirellula limnantheis (part 6 of 7)
KEGG pathway llh01100
Organism: Lacipirellula limnantheis (Prokaryotes > Bacteria > Planctomycetota > Lacipirellula)
Genes are placed on KEGG's reference pathway by orthology. The organism may not use every step.

## Further reactions
  D-Glutamate <=> D-Glutamine. D-Glutamine + H2O <=> D-Glutamate + Ammonia (R01579, EC 3.5.1.2). Catalysed by glutaminase: glsA1; phosphoribosylformylglycinamidine synthase subunit PurQ / glutaminase: purQ.
  2-Methylpropanoyl-CoA <=> 2-Methylprop-2-enoyl-CoA. 2-Methylpropanoyl-CoA + Acceptor <=> 2-Methylprop-2-enoyl-CoA + Reduced acceptor (R02661, EC 1.3.8.1, 1.3.8.7). Catalysed by butyryl-CoA dehydrogenase: mmgC_2; acyl-CoA dehydrogenase: bbsG.
  2-Methylprop-2-enoyl-CoA <=> (S)-3-Hydroxyisobutyryl-CoA. 2-Methylprop-2-enoyl-CoA + H2O <=> (S)-3-Hydroxyisobutyryl-CoA (R04224, EC 4.2.1.17). Catalysed by 3-hydroxyacyl-CoA dehydrogenase / enoyl-CoA hydratase / 3-hydroxybutyryl-CoA epimerase / enoyl-CoA isomerase: fadB.
  (S)-Methylmalonate semialdehyde <=> Propanoyl-CoA. (S)-Methylmalonate semialdehyde + CoA + NAD+ <=> Propanoyl-CoA + CO2 + NADH + H+ (R00935, EC 1.2.1.27). Catalysed by malonate-semialdehyde dehydrogenase (acetylating) / methylmalonate-semialdehyde dehydrogenase: mmsA.
  (S)-Methylmalonate semialdehyde <=> Methylmalonate. (S)-Methylmalonate semialdehyde + NAD+ + H2O <=> Methylmalonate + NADH + H+ (R03869, EC 1.2.1.3). Catalysed by aldehyde dehydrogenase (NAD+): puuC.
  (S)-Methylmalonate semialdehyde <=> L-3-Aminoisobutanoate. L-3-Aminoisobutanoate + 2-Oxoglutarate <=> (S)-Methylmalonate semialdehyde + L-Glutamate (R04188, EC 2.6.1.22). Catalysed by 4-aminobutyrate aminotransferase / (S)-3-amino-2-methylpropionate transaminase / 5-aminovalerate transaminase: argD_2, davT_1.
  Mandelonitrile <=> Prunasin. Prunasin + H2O <=> Mandelonitrile + D-Glucose (R02558, EC 3.2.1.21). Catalysed by beta-glucosidase: bglX (I41_29210).
  Prunasin <=> Amygdalin. Prunasin + D-Glucose <=> Amygdalin + H2O (R02985, EC 3.2.1.21). Catalysed by beta-glucosidase: bglX.
  Quercetin <=> Isoquercitrin. Isoquercitrin + H2O <=> Quercetin + beta-D-Glucose (R13065, EC 3.2.1.21). Catalysed by beta-glucosidase: bglX.
  Itaconate <=> Itaconyl-CoA. ATP + Itaconate + CoA <=> ADP + Orthophosphate + Itaconyl-CoA (R02404, EC 6.2.1.5). Catalysed by succinyl-CoA synthetase alpha subunit: sucD; succinyl-CoA synthetase beta subunit: sucC.
  D-Fructose 6-phosphate <=> D-Fructose 1,6-bisphosphate. Diphosphate + D-Fructose 6-phosphate <=> Orthophosphate + D-Fructose 1,6-bisphosphate (R00764, EC 2.7.1.90). Catalysed by ATP-dependent phosphofructokinase / diphosphate-dependent phosphofructokinase: pfkA1_2, pfkA.
  D-Ribulose 5-phosphate <=> D-Ribulose. ATP + D-Ribulose <=> ADP + D-Ribulose 5-phosphate (R01526, EC 2.7.1.16). Catalysed by L-ribulokinase: araB (I41_10070).
  Guanosine 3'-diphosphate 5'-triphosphate <=> Guanosine 3',5'-bis(diphosphate). Guanosine 3'-diphosphate 5'-triphosphate + H2O <=> Guanosine 3',5'-bis(diphosphate) + Orthophosphate (R03409, EC 3.6.1.11, 3.6.1.40). Catalysed by exopolyphosphatase / guanosine-5'-triphosphate,3'-diphosphate pyrophosphatase: ppx (I41_50830).
  GDP <=> GTP. GTP + Pyruvate <=> GDP + Phosphoenolpyruvate (R00430, EC 2.7.1.40). Catalysed by pyruvate kinase: pykF, pyk.
  GTP <=> 3',5'-Cyclic GMP. GTP <=> 3',5'-Cyclic GMP + Diphosphate (R00434, EC 4.6.1.1). Catalysed by adenylate cyclase: cyaA (I41_44760).
  Guanine <=> GMP. GMP + Diphosphate <=> Guanine + 5-Phospho-alpha-D-ribose 1-diphosphate (R01229, EC 2.4.2.8). Catalysed by hypoxanthine phosphoribosyltransferase: hpt (I41_18150).
  Xanthine <=> Xanthosine 5'-phosphate. Xanthosine 5'-phosphate + Diphosphate <=> Xanthine + 5-Phospho-alpha-D-ribose 1-diphosphate (R02142, EC 2.4.2.8). Catalysed by hypoxanthine phosphoribosyltransferase: hpt.
  Xanthosine 5'-phosphate <=> Xanthosine. Xanthosine 5'-phosphate + H2O <=> Xanthosine + Orthophosphate (R02719, EC 3.1.3.5). Catalysed by 5'-nucleotidase: nagD_2; 5'/3'-nucleotidase: surE.
  Xanthosine <=> Xanthine. Xanthosine + Orthophosphate <=> Xanthine + alpha-D-Ribose 1-phosphate (R02297, EC 2.4.2.1). Catalysed by purine-nucleoside phosphorylase: punA_1, punA_2.
  dGTP <=> dGMP. dGTP + H2O <=> dGMP + Diphosphate (R01855, EC 3.6.1.-). Catalysed by XTP/dITP diphosphohydrolase: I41_17640.
  dGTP <=> Deoxyguanosine. dGTP + H2O <=> Deoxyguanosine + Triphosphate (R01856, EC 3.1.5.1). Catalysed by dGTPase: dgt (I41_07500).
  Deoxyguanosine <=> dGMP. dGMP + H2O <=> Deoxyguanosine + Orthophosphate (R01968, EC 3.1.3.5). Catalysed by 5'-nucleotidase: nagD_2; 5'/3'-nucleotidase: surE.
  Deoxyguanosine <=> Guanine. Deoxyguanosine + Orthophosphate <=> Guanine + 2-Deoxy-D-ribose 1-phosphate (R01969, EC 2.4.2.1). Catalysed by purine-nucleoside phosphorylase: punA_1, punA_2.
  Dihydrofolate <=> Folate. Dihydrofolate + NAD+ <=> Folate + NADH + H+ (R02235, EC 1.5.1.3). Catalysed by dihydrofolate reductase: dfrA.
  Folate <=> Tetrahydrofolate. Tetrahydrofolate + 2 NAD+ <=> Folate + 2 NADH + 2 H+ (R00937, EC 1.5.1.3). Catalysed by dihydrofolate reductase: dfrA.
  Tetrahydrofolate <=> 10-Formyltetrahydrofolate. 10-Formyltetrahydrofolate + H2O <=> Formate + Tetrahydrofolate (R00944, EC 3.5.1.10). Catalysed by formyltetrahydrofolate deformylase: purU (I41_20520).
  Tetrahydrofolate <=> 10-Formyltetrahydrofolate. L-Methionyl-tRNA + 10-Formyltetrahydrofolate <=> Tetrahydrofolate + N-Formylmethionyl-tRNA (R03940, EC 2.1.2.9). Catalysed by methionyl-tRNA formyltransferase: fmt (I41_51960).
  Tetrahydrofolate <=> 5,10-Methenyltetrahydrofolate. 5'-Phosphoribosylglycinamide + 5,10-Methenyltetrahydrofolate + H2O <=> 5'-Phosphoribosyl-N-formylglycinamide + Tetrahydrofolate (R04326, EC 2.1.2.2). Catalysed by phosphoribosylglycinamide formyltransferase 1: purN.
  Folate <=> Tetrahydrofolate. Tetrahydrofolate + 2 NADP+ <=> Folate + 2 NADPH + 2 H+ (R00940, EC 1.5.1.3). Catalysed by dihydrofolate reductase: dfrA.
  Dihydrofolate <=> Folate. Dihydrofolate + NADP+ <=> Folate + NADPH + H+ (R02236, EC 1.5.1.3). Catalysed by dihydrofolate reductase: dfrA.
  Adenylyl sulfate <=> P1,P4-Bis(5'-adenosyl)tetraphosphate. Adenylyl sulfate + ATP <=> Sulfate + P1,P4-Bis(5'-adenosyl)tetraphosphate (R01618, EC 2.7.7.53). Catalysed by ATP adenylyltransferase: I41_07490.
  AMP <=> Adenine. AMP + H2O <=> Adenine + D-Ribose 5-phosphate (R00182, EC 3.2.2.4). Catalysed by AMP nucleosidase: amn (I41_18250).
  Adenosine <=> Adenine. Adenosine + Orthophosphate <=> Adenine + alpha-D-Ribose 1-phosphate (R01561, EC 2.4.2.1). Catalysed by purine-nucleoside phosphorylase: punA_1, punA_2.
  P1,P4-Bis(5'-adenosyl)tetraphosphate <=> ADP. ADP + ATP <=> Orthophosphate + P1,P4-Bis(5'-adenosyl)tetraphosphate (R00126, EC 2.7.7.53). Catalysed by ATP adenylyltransferase: I41_07490.
  ATP <=> 3',5'-Cyclic AMP. ATP <=> 3',5'-Cyclic AMP + Diphosphate (R00089, EC 4.6.1.1). Catalysed by adenylate cyclase: cyaA.
  dATP <=> dADP. dATP + Pyruvate <=> dADP + Phosphoenolpyruvate (R01138, EC 2.7.1.40). Catalysed by pyruvate kinase: pykF, pyk.
  dADP <=> dAMP. ATP + dAMP <=> ADP + dADP (R01547, EC 2.7.4.3). Catalysed by adenylate kinase: adk.
  dAMP <=> Deoxyadenosine. dAMP + H2O <=> Deoxyadenosine + Orthophosphate (R02088, EC 3.1.3.5). Catalysed by 5'-nucleotidase: nagD_2; 5'/3'-nucleotidase: surE.
  Deoxyadenosine <=> Adenine. Deoxyadenosine + Orthophosphate <=> Adenine + 2-Deoxy-D-ribose 1-phosphate (R02557, EC 2.4.2.1). Catalysed by purine-nucleoside phosphorylase: punA_1, punA_2.
  Methanethiol <=> Dimethyl sulfide. S-Adenosyl-L-methionine + Methanethiol <=> S-Adenosyl-L-homocysteine + Dimethyl sulfide (R11546, EC 2.1.1.334). Catalysed by methanethiol S-methyltransferase: I41_10670, I41_37830.
  Cob(I)yrinate a,c diamide <=> Adenosyl cobyrinate a,c diamide. Cob(I)yrinate a,c diamide + ATP <=> Adenosyl cobyrinate a,c diamide + Triphosphate (R05220, EC 2.5.1.17). Catalysed by cob(I)alamin adenosyltransferase: yvqK.
  Hypoxanthine <=> Adenine. Adenine + H2O <=> Hypoxanthine + Ammonia (R01244, EC 3.5.4.2). Catalysed by adenine deaminase: adeC (I41_20970).
  Hypoxanthine <=> Deoxyinosine. Deoxyinosine + Orthophosphate <=> Hypoxanthine + 2-Deoxy-D-ribose 1-phosphate (R02748, EC 2.4.2.1). Catalysed by purine-nucleoside phosphorylase: punA_1, punA_2.
  IMP <=> Hypoxanthine. IMP + Diphosphate <=> Hypoxanthine + 5-Phospho-alpha-D-ribose 1-diphosphate (R01132, EC 2.4.2.8). Catalysed by hypoxanthine phosphoribosyltransferase: hpt.
  Dimethylallyl diphosphate <=> tRNA containing 6-isopentenyladenosine. Dimethylallyl diphosphate + tRNA adenine <=> Diphosphate + tRNA containing 6-isopentenyladenosine (R01122, EC 2.5.1.75). Catalysed by tRNA dimethylallyltransferase: miaA (I41_12350).
  alpha-D-Glucose <=> D-Fructose (R00878, EC 5.3.1.5). Catalysed by xylose isomerase: xylA_2 (I41_33900), xylA_3 (I41_50260).
  D-Fructose <=> D-Fructose 6-phosphate. ATP + D-Fructose <=> ADP + D-Fructose 6-phosphate (R00760, EC 2.7.1.4). Catalysed by fructokinase: rbsK (I41_22250).
  D-Fructose 1-phosphate <=> Glycerone phosphate. D-Fructose 1-phosphate <=> Glycerone phosphate + D-Glyceraldehyde (R02568, EC 4.1.2.13). Catalysed by fructose-bisphosphate aldolase, class II: fda.
  alpha-D-Glucose <=> beta-D-Glucose (R01602, EC 5.1.3.3). Catalysed by aldose 1-epimerase: mro_1, mro_2.
  beta-D-Glucose <=> beta-D-Glucose 6-phosphate. ATP + beta-D-Glucose <=> ADP + beta-D-Glucose 6-phosphate (R01600, EC 2.7.1.2). Catalysed by glucokinase: glcK, nagK.
  CTP <=> CMP. CTP + H2O <=> CMP + Diphosphate (R00515, EC 3.6.1.-). Catalysed by nucleoside triphosphate pyrophosphatase: yhdE (I41_30960).
  CMP <=> Cytidine. CMP + H2O <=> Cytidine + Orthophosphate (R00511, EC 3.1.3.5). Catalysed by 5'-nucleotidase: nagD_2; 5'/3'-nucleotidase: surE.
  Cytidine <=> Uridine. Cytidine + H2O <=> Uridine + Ammonia (R01878, EC 3.5.4.5). Catalysed by cytidine deaminase: cdd (I41_18160).
  Uracil <=> Cytosine. Cytosine + H2O <=> Uracil + Ammonia (R00974, EC 3.5.4.1). Catalysed by cytosine/creatinine deaminase: tadA_2 (I41_20980).
  Cytidine <=> Cytosine. Cytidine + Orthophosphate <=> Cytosine + alpha-D-Ribose 1-phosphate (R02296, EC 2.4.2.2). Catalysed by pyrimidine-nucleoside phosphorylase: pdp.
  CDP <=> CMP. ATP + CMP <=> ADP + CDP (R00512, EC 2.7.4.25). Catalysed by CMP/dCMP kinase: cmk (I41_13230).
  dCTP <=> dUTP. dCTP + H2O <=> dUTP + Ammonia (R02325, EC 3.5.4.13). Catalysed by dCTP deaminase: dcd (I41_20540).
  dUDP <=> dUMP. ATP + dUMP <=> ADP + dUDP (R02098, EC 2.7.4.9). Catalysed by dTMP kinase: tmk.
  Cadaverine <=> 5-Aminopentanal. Cadaverine + H2O + Oxygen <=> 5-Aminopentanal + Ammonia + Hydrogen peroxide (R06740, EC 1.4.3.21). Catalysed by primary-amine oxidase: maoII (I41_47630).
  L-Serine <=> 5,10-Methylenetetrahydromethanopterin. L-Serine + 5,6,7,8-Tetrahydromethanopterin <=> 5,10-Methylenetetrahydromethanopterin + Glycine + H2O (R09099, EC 2.1.2.1). Catalysed by glycine hydroxymethyltransferase: glyA.
  Chitobiose <=> N-Acetyl-D-glucosamine. Chitobiose + H2O <=> 2 N-Acetyl-D-glucosamine (R00022, EC 3.2.1.52). Catalysed by beta-N-acetylhexosaminidase: ybbD (I41_43860).
  Uroporphyrinogen I <=> Coproporphyrinogen I. Uroporphyrinogen I <=> Coproporphyrinogen I + 4 CO2 (R04972, EC 4.1.1.37). Catalysed by uroporphyrinogen decarboxylase: hemE.
  Protoporphyrin <=> Magnesium protoporphyrin. ATP + Protoporphyrin + Magnesium cation + H2O <=> ADP + Orthophosphate + Magnesium protoporphyrin + 2 H+ (R03877, EC 6.6.1.1). Catalysed by magnesium chelatase subunit I: I41_50460.
  Heme <=> Heme O. Heme + H2O + trans,trans-Farnesyl diphosphate <=> Heme O + Diphosphate (R07411, EC 2.5.1.141). Catalysed by heme o synthase: ctaB1 (I41_42260).
  Heme O <=> Heme A. Heme O + H2O + 2 Acceptor <=> Heme A + 2 Reduced acceptor (R07412, EC 1.17.99.9). Catalysed by heme a synthase: ctaA (I41_42270).
  Hydroxyproline <=> L-1-Pyrroline-3-hydroxy-5-carboxylate. Hydroxyproline + NAD+ <=> L-1-Pyrroline-3-hydroxy-5-carboxylate + NADH + H+ (R03291, EC 1.5.1.2). Catalysed by pyrroline-5-carboxylate reductase: proC.
  Hydroxyproline <=> L-1-Pyrroline-3-hydroxy-5-carboxylate. Hydroxyproline + NADP+ <=> L-1-Pyrroline-3-hydroxy-5-carboxylate + NADPH + H+ (R03293, EC 1.5.1.2). Catalysed by pyrroline-5-carboxylate reductase: proC.
  alpha-D-Ribose 1-phosphate <=> D-Ribose 5-phosphate (R01057, EC 5.4.2.2). Catalysed by phosphoglucomutase: pgcA.
  UMP <=> UTP. UTP + H2O <=> UMP + Diphosphate (R00662, EC 3.6.1.-). Catalysed by nucleoside triphosphate pyrophosphatase: yhdE.
  UMP <=> Uridine. UMP + H2O <=> Uridine + Orthophosphate (R00963, EC 3.1.3.5). Catalysed by 5'-nucleotidase: nagD_2; 5'/3'-nucleotidase: surE.
  UMP <=> Uracil. UMP + Diphosphate <=> Uracil + 5-Phospho-alpha-D-ribose 1-diphosphate (R00966, EC 2.4.2.9). Catalysed by uracil phosphoribosyltransferase: upp (I41_18130).
  Riboflavin <=> FMN. FMN + H2O <=> Riboflavin + Orthophosphate (R00548, EC 3.1.3.2). Catalysed by tartrate-resistant acid phosphatase type 5: I41_19310.
  Thiamin diphosphate <=> Thiamin monophosphate. Thiamin diphosphate + H2O <=> Thiamin monophosphate + Orthophosphate (R00615, EC 3.6.1.-). Catalysed by ribosome biogenesis GTPase / thiamine phosphate phosphatase: rsgA.
  Thiamin diphosphate <=> Thiamin triphosphate. Thiamin diphosphate + ADP <=> Thiamin triphosphate + AMP (R11319, EC 2.7.4.3). Catalysed by adenylate kinase: adk.
  1-Phosphatidyl-D-myo-inositol <=> Inositol 1-phosphate. 1-Phosphatidyl-D-myo-inositol + H2O <=> Inositol 1-phosphate + 1,2-Diacyl-sn-glycerol (R03332, EC 3.1.4.3). Catalysed by phospholipase C: plcN (I41_36080).
  Inositol 1-phosphate <=> myo-Inositol. Inositol 1-phosphate + H2O <=> myo-Inositol + Orthophosphate (R01185, EC 3.1.3.25). Catalysed by myo-inositol-1(or 4)-monophosphatase: suhB_1.
  myo-Inositol <=> 2,4,6/3,5-Pentahydroxycyclohexanone. myo-Inositol + NAD+ <=> 2,4,6/3,5-Pentahydroxycyclohexanone + NADH + H+ (R01183, EC 1.1.1.18). Catalysed by myo-inositol 2-dehydrogenase / D-chiro-inositol 1-dehydrogenase: idhA_1 (I41_25750).
  Menaquinone <=> Menaquinol. Menaquinone + H+ + NADH <=> Menaquinol + NAD+ (R02964, EC 1.6.5.2). Catalysed by NAD(P)H dehydrogenase (quinone): pnpB (I41_03270).
  2-Polyprenyl-6-methoxy-1,4-benzoquinone <=> 2-Polyprenyl-3-methyl-6-methoxy-1,4-benzoquinone. 2-Polyprenyl-6-methoxy-1,4-benzoquinone + S-Adenosyl-L-methionine <=> 2-Polyprenyl-3-methyl-6-methoxy-1,4-benzoquinone + S-Adenosyl-L-homocysteine (R08774). Catalysed by demethylmenaquinone methyltransferase / 2-methoxy-6-polyprenyl-1,4-benzoquinol methylase: ubiE_4.
  meso-2,6-Diaminoheptanedioate <=> UDP-N-acetylmuramoyl-L-alanyl-gamma-D-glutamyl-meso-2,6-diaminopimelate. ATP + UDP-N-acetylmuramoyl-L-alanyl-D-glutamate + meso-2,6-Diaminoheptanedioate <=> ADP + Orthophosphate + UDP-N-acetylmuramoyl-L-alanyl-gamma-D-glutamyl-meso-2,6-diaminopimelate (R02788, EC 6.3.2.13). Catalysed by UDP-N-acetylmuramoyl-L-alanyl-D-glutamate--2,6-diaminopimelate ligase: I41_19440.
  Undecaprenyl-diphospho-N-acetylmuramoyl-L-alanyl-D-glutamyl-meso-2,6-diaminopimeloyl-D-alanyl-D-alanine <=> Undecaprenyl-diphospho-N-acetylmuramoyl-(N-acetylglucosamine)-L-alanyl-D-glutamyl-meso-2,6-diaminopimeloyl-D-alanyl-D-alanine. Undecaprenyl-diphospho-N-acetylmuramoyl-L-alanyl-D-glutamyl-meso-2,6-diaminopimeloyl-D-alanyl-D-alanine + UDP-N-acetyl-alpha-D-glucosamine <=> Undecaprenyl-diphospho-N-acetylmuramoyl-(N-acetylglucosamine)-L-alanyl-D-glutamyl-meso-2,6-diaminopimeloyl-D-alanyl-D-alanine + UDP (R05032, EC 2.4.1.227). Catalysed by UDP-N-acetylglucosamine--N-acetylmuramyl-(pentapeptide) pyrophosphoryl-undecaprenol N-acetylglucosamine transferase: murG (I41_19460).
  Sucrose <=> D-Glucose + D-Fructose. Sucrose + H2O <=> D-Fructose + D-Glucose (R00801, EC 3.2.1.20). Catalysed by alpha-glucosidase: I41_09390, I41_25740.
  Cellobiose <=> D-Glucose. Cellobiose + H2O <=> 2 D-Glucose (R00306, EC 3.2.1.21). Catalysed by beta-glucosidase: bglX.
  Cellulose <=> Cellodextrin. Cellulose + H2O <=> Cellulose + Cellodextrin (R11307, EC 3.2.1.4). Catalysed by endoglucanase: celD (I41_38170), celI (I41_44360).
  Cellodextrin <=> Cellobiose. Cellodextrin + (n-2) H2O <=> (n-2) D-Glucose + Cellobiose (R02887, EC 3.2.1.21). Catalysed by beta-glucosidase: bglX.
  Cellodextrin <=> Cellobiose (R11308, EC 3.2.1.4). Catalysed by endoglucanase: celD, celI.
  beta-D-Glucoside <=> D-Glucose. beta-D-Glucoside + H2O <=> D-Glucose + ROH (R03527, EC 3.2.1.21). Catalysed by beta-glucosidase: bglX.
  D-Glucuronolactone <=> D-Glucarate. D-Glucuronolactone + NAD+ + 2 H2O <=> D-Glucarate + NADH + H+ (R02957, EC 1.2.1.3). Catalysed by aldehyde dehydrogenase (NAD+): puuC.
  L-Xylulose <=> L-Xylulose 1-phosphate. ATP + L-Xylulose <=> ADP + L-Xylulose 1-phosphate (R01902, EC 2.7.1.5). Catalysed by rhamnulokinase: rhaB (I41_02640).
  L-Arabinose <=> L-Ribulose (R01761, EC 5.3.1.4). Catalysed by L-arabinose isomerase: araA (I41_10050).
  O-Succinyl-L-homoserine <=> 2-Oxobutanoate. O-Succinyl-L-homoserine + H2O <=> 2-Oxobutanoate + Succinate + Ammonia (R00999, EC 2.5.1.48). Catalysed by cystathionine gamma-synthase: mdeA.
  O-Succinyl-L-homoserine <=> L-Homocysteine. O-Succinyl-L-homoserine + Hydrogen sulfide <=> L-Homocysteine + Succinate (R01288, EC 2.5.1.48). Catalysed by cystathionine gamma-synthase: mdeA.
  Indole-3-acetaldehyde <=> Indole-3-acetate. Indole-3-acetaldehyde + NAD+ + H2O <=> Indole-3-acetate + NADH + H+ (R02678, EC 1.2.1.3). Catalysed by aldehyde dehydrogenase (NAD+): puuC.
  3-Hydroxyanthranilate <=> Cinnavalininate. 2 3-Hydroxyanthranilate + 4 Oxygen <=> Cinnavalininate + 2 Superoxide + 2 Hydrogen peroxide + 2 H+ (R02670, EC 1.11.1.6). Catalysed by catalase: katE (I41_22710).
  Nicotinate D-ribonucleotide <=> Nicotinate D-ribonucleoside. Nicotinate D-ribonucleotide + H2O <=> Nicotinate D-ribonucleoside + Orthophosphate (R03346, EC 3.1.3.5). Catalysed by 5'-nucleotidase: nagD_2; 5'/3'-nucleotidase: surE.
  Nicotinate D-ribonucleoside <=> Nicotinate. Nicotinate D-ribonucleoside + Orthophosphate <=> Nicotinate + alpha-D-Ribose 1-phosphate + H+ (R02295, EC 2.4.2.1). Catalysed by purine-nucleoside phosphorylase: punA_1, punA_2.
  NAD+ <=> NADP+. ATP + NAD+ <=> ADP + NADP+ (R00104, EC 2.7.1.23). Catalysed by NAD+ kinase: ppnK (I41_35770).
  NAD+ <=> NADP+. NADPH + NAD+ <=> NADP+ + NADH (R00112, EC 1.6.1.1). Catalysed by NAD(P) transhydrogenase: sthA (I41_29680).
  NAD+ <=> NADP+. NADPH + NAD+ + H+ <=> NADP+ + NADH + H+ (R13176, EC 7.1.1.1). Catalysed by proton-translocating NAD(P)+ transhydrogenase subunit alpha: pntA (I41_05950), pntAA (I41_05970); proton-translocating NAD(P)+ transhydrogenase subunit beta: pntB (I41_05940).
  dGDP <=> dGTP. dGTP + Pyruvate <=> dGDP + Phosphoenolpyruvate (R01858, EC 2.7.1.40). Catalysed by pyruvate kinase: pykF, pyk.
  dGDP <=> dGMP. ATP + dGMP <=> ADP + dGDP (R02090, EC 2.7.4.8). Catalysed by guanylate kinase: gmk.
  dCDP <=> dCMP. ATP + dCMP <=> ADP + dCDP (R01665, EC 2.7.4.25). Catalysed by CMP/dCMP kinase: cmk.
  1,4-beta-D-Mannan <=> D-Mannose. 1,4-beta-D-Mannan + (n-1) H2O <=> n D-Mannose (R01332, EC 3.2.1.78). Catalysed by mannan endo-1,4-beta-mannosidase: manA_1 (I41_17110).
  L-Alanine <=> Pyruvate. L-Alanine + NAD+ + H2O <=> Pyruvate + Ammonia + NADH + H+ (R00396, EC 1.4.1.1). Catalysed by alanine dehydrogenase: ald (I41_04030).
  Formylmethanofuran <=> Formate. Formylmethanofuran + H2O <=> Formate + Methanofuran (R08060, EC 1.2.7.12). Catalysed by formylmethanofuran dehydrogenase subunit A: fhcA; formylmethanofuran dehydrogenase subunit B: fhcB; formylmethanofuran dehydrogenase subunit C: fhcC.
  Formate <=> Oxalate. Oxalate <=> Formate + CO2 (R00522, EC 4.1.1.2). Catalysed by oxalate decarboxylase: oxdD (I41_22040).
  5,10-Methenyltetrahydromethanopterin <=> 5,10-Methylenetetrahydromethanopterin. 5,10-Methylenetetrahydromethanopterin + NADP+ <=> 5,10-Methenyltetrahydromethanopterin + NADPH (R08059, EC 1.5.1.-). Catalysed by methylenetetrahydrofolate/methylenetetrahydromethanopterin dehydrogenase (NADP+): mtdA.
  Indole <=> L-Tryptophan. L-Serine + Indole <=> L-Tryptophan + H2O (R00674, EC 4.2.1.20). Catalysed by tryptophan synthase alpha chain: trpA; tryptophan synthase beta chain: trpB.
  3-Dehydroshikimate <=> Shikimate. Shikimate + PQQ <=> 3-Dehydroshikimate + PQQH2 (R02415, EC 1.1.5.8). Catalysed by quinate dehydrogenase (quinone): quiA (I41_37900).
  D-Gluconic acid <=> D-Glucono-1,5-lactone. D-Glucono-1,5-lactone + H2O <=> D-Gluconic acid (R01519, EC 3.1.1.17). Catalysed by gluconolactonase: gnl.
  D-Glucono-1,5-lactone <=> beta-D-Glucose. beta-D-Glucose + NAD+ <=> D-Glucono-1,5-lactone + NADH + H+ (R01520, EC 1.1.1.47). Catalysed by glucose 1-dehydrogenase: gdhIV (I41_47990).
  D-Glucono-1,5-lactone <=> beta-D-Glucose. beta-D-Glucose + NADP+ <=> D-Glucono-1,5-lactone + NADPH + H+ (R01521, EC 1.1.1.47). Catalysed by glucose 1-dehydrogenase: gdhIV.
  O-Phospho-L-serine <=> L-Cysteine. O-Phospho-L-serine + Hydrogen sulfide <=> L-Cysteine + Orthophosphate (R07274, EC 2.5.1.47). Catalysed by cysteine synthase: cysK1.
  Thymine <=> Thymidine. Thymidine + Orthophosphate <=> Thymine + 2-Deoxy-D-ribose 1-phosphate (R01570, EC 2.4.2.2). Catalysed by pyrimidine-nucleoside phosphorylase: pdp.
  dTTP <=> dTMP. dTTP + H2O <=> dTMP + Diphosphate (R11323, EC 3.6.1.-). Catalysed by nucleoside triphosphate pyrophosphatase: yhdE.
  Thymidine <=> dTMP. dTMP + H2O <=> Thymidine + Orthophosphate (R01569, EC 3.1.3.5). Catalysed by 5'-nucleotidase: nagD_2; 5'/3'-nucleotidase: surE.
  7,8-Diaminononanoate <=> 8-Amino-7-(carboxyamino)nonanoate. 7,8-Diaminononanoate + CO2 <=> 8-Amino-7-(carboxyamino)nonanoate (R12933, EC 6.3.3.3). Catalysed by dethiobiotin synthetase: bioD1.
  3-Hydroxypimeloyl-CoA <=> 3-Oxopimeloyl-CoA. 3-Hydroxypimeloyl-CoA + NAD+ <=> 3-Oxopimeloyl-CoA + NADH + H+ (R05305, EC 1.1.1.35). Catalysed by 3-hydroxyacyl-CoA dehydrogenase / enoyl-CoA hydratase / 3-hydroxybutyryl-CoA epimerase / enoyl-CoA isomerase: fadB.
  3-Oxopimeloyl-CoA <=> Glutaryl-CoA. 3-Oxopimeloyl-CoA + CoA <=> Glutaryl-CoA + Acetyl-CoA (R05586, EC 2.3.1.16). Catalysed by acetyl-CoA acyltransferase: fadA.
  Biotin <=> Biotinyl-5'-AMP. ATP + Biotin <=> Diphosphate + Biotinyl-5'-AMP (R01074, EC 6.3.4.15). Catalysed by BirA family transcriptional regulator, biotin operon repressor / biotin---[acetyl-CoA-carboxylase] ligase: birA (I41_07890).
  Biotinyl-5'-AMP <=> Holo-[carboxylase]. Biotinyl-5'-AMP + Apo-[carboxylase] <=> AMP + Holo-[carboxylase] (R05145, EC 6.3.4.15). Catalysed by BirA family transcriptional regulator, biotin operon repressor / biotin---[acetyl-CoA-carboxylase] ligase: birA.
  Allantoate <=> (S)-Ureidoglycine. Allantoate + H2O <=> (S)-Ureidoglycine + Ammonia + CO2 (R02423, EC 3.5.3.9). Catalysed by allantoate deiminase: amaB_1 (I41_20730).
  (S)-Ureidoglycine <=> (S)-Ureidoglycolate. (S)-Ureidoglycine + H2O <=> (S)-Ureidoglycolate + Ammonia (R05554, EC 3.5.3.26). Catalysed by (S)-ureidoglycine aminohydrolase: I41_20740.
  HCO3- <=> CO2. HCO3- + H+ <=> CO2 + H2O (R10092, EC 4.2.1.1). Catalysed by carbonic anhydrase: cynT_1 (I41_12090), cynT_2 (I41_19210), icfA (I41_47450).
  Starch <=> Dextrin. Starch <=> Dextrin + Maltose (R02112, EC 3.2.1.133). Catalysed by cyclomaltodextrinase / maltogenic alpha-amylase / neopullulanase: tvaII (I41_30760).
  Cyclomaltodextrin <=> Maltodextrin. Cyclomaltodextrin + H2O <=> Maltodextrin (R03122, EC 3.2.1.54). Catalysed by cyclomaltodextrinase / maltogenic alpha-amylase / neopullulanase: tvaII.
  Maltodextrin <=> Maltose. Maltodextrin + H2O <=> Maltose (R11262, EC 3.2.1.133). Catalysed by cyclomaltodextrinase / maltogenic alpha-amylase / neopullulanase: tvaII.
  Maltose <=> D-Glucose. Maltose + H2O <=> 2 D-Glucose (R00028, EC 3.2.1.20). Catalysed by alpha-glucosidase: I41_09390, I41_25740.
  Maltose <=> D-Glucose. Amylose + n D-Glucose <=> n Maltose (R05196, EC 2.4.1.25). Catalysed by 4-alpha-glucanotransferase: amyA.
  4a-Hydroxytetrahydrobiopterin <=> Dihydrobiopterin. 4a-Hydroxytetrahydrobiopterin <=> Dihydrobiopterin + H2O (R04734, EC 4.2.1.96). Catalysed by 4a-hydroxytetrahydrobiopterin dehydratase: I41_00500.
  Tetrahydrobiopterin <=> 7,8-Dihydrobiopterin. Tetrahydrobiopterin + NADP+ <=> 7,8-Dihydrobiopterin + NADPH + H+ (R11765, EC 1.5.1.3). Catalysed by dihydrofolate reductase: dfrA.
  Naringenin <=> Naringenin 7-O-beta-D-glucoside. Naringenin 7-O-beta-D-glucoside + H2O <=> Naringenin + beta-D-Glucose (R13081, EC 3.2.1.21). Catalysed by beta-glucosidase: bglX.
  Tyramine <=> 4-Hydroxyphenylacetaldehyde. Tyramine + H2O + Oxygen <=> 4-Hydroxyphenylacetaldehyde + Ammonia + Hydrogen peroxide (R02382, EC 1.4.3.21). Catalysed by primary-amine oxidase: maoII.
  1,3-Diaminopropane <=> 3-Aminopropanal. 1,3-Diaminopropane + Oxygen + H2O <=> 3-Aminopropanal + Ammonia + Hydrogen peroxide (R03139, EC 1.4.3.21). Catalysed by primary-amine oxidase: maoII.
  (S)-4-Hydroxymandelonitrile <=> Dhurrin. Dhurrin + H2O <=> (S)-4-Hydroxymandelonitrile + beta-D-Glucose (R10035, EC 3.2.1.21). Catalysed by beta-glucosidase: bglX.
  3-Dehydrosphinganine <=> Oxidized ceramide. 3-Dehydrosphinganine + Acyl-CoA <=> Oxidized ceramide + CoA (R13552, EC 2.3.1.-). Catalysed by bacterial ceramide synthase: I41_02390.
  N-Acylsphingosine <=> Glucosylceramide. Glucosylceramide + H2O <=> D-Glucose + N-Acylsphingosine (R01498, EC 3.2.1.45). Catalysed by glucosylceramidase: I41_23640.
  Galactosylceramide <=> GM4. Galactosylceramide + N-Acetylneuraminate <=> GM4 + H2O (R04018, EC 3.2.1.18). Catalysed by sialidase-1: nedA_1 (I41_28310), nedA_3 (I41_48640).
  Galactosylceramide <=> Sulfatide. Sulfatide + H2O <=> Galactosylceramide + Sulfate (R04856, EC 3.1.6.1). Catalysed by arylsulfatase: atsA_13 (I41_27050), atsA_17 (I41_28710), atsA_20 (I41_31770).
  Reduced FMN <=> Prenylated FMNH2. Dimethylallyl phosphate + Reduced FMN <=> Prenylated FMNH2 + Orthophosphate (R11225, EC 2.5.1.129). Catalysed by flavin prenyltransferase: I41_41730.
  L-Ribulose 5-phosphate <=> L-Ribulose. ATP + L-Ribulose <=> ADP + L-Ribulose 5-phosphate (R02439, EC 2.7.1.16). Catalysed by L-ribulokinase: araB.
  5,6,7,8-Tetrahydromethanopterin + Formaldehyde <=> 5,10-Methylenetetrahydromethanopterin. 5,6,7,8-Tetrahydromethanopterin + Formaldehyde <=> 5,10-Methylenetetrahydromethanopterin + H2O (R08058, EC 4.2.1.147). Catalysed by 5,6,7,8-tetrahydromethanopterin hydro-lyase: fae_1 (I41_06180), fae_2 (I41_33530).
  Dopamine <=> 3,4-Dihydroxyphenylacetaldehyde. Dopamine + H2O + Oxygen <=> 3,4-Dihydroxyphenylacetaldehyde + Ammonia + Hydrogen peroxide (R04300, EC 1.4.3.21). Catalysed by primary-amine oxidase: maoII.
  Propanoate <=> Propanoyl-CoA. ATP + Propanoate + CoA <=> AMP + Diphosphate + Propanoyl-CoA (R00925, EC 6.2.1.1). Catalysed by acetyl-CoA synthetase: acsA.
  D-Tagatose 6-phosphate <=> D-Tagatose 1,6-bisphosphate. D-Tagatose 6-phosphate + ATP <=> D-Tagatose 1,6-bisphosphate + ADP (R03236, EC 2.7.1.11). Catalysed by 6-phosphofructokinase 1: pfkA1_1; ATP-dependent phosphofructokinase / diphosphate-dependent phosphofructokinase: pfkA1_2, pfkA.
  D-Tagatose 6-phosphate <=> D-Tagatose 1,6-bisphosphate. CTP + D-Tagatose 6-phosphate <=> CDP + D-Tagatose 1,6-bisphosphate (R03237, EC 2.7.1.11). Catalysed by 6-phosphofructokinase 1: pfkA1_1.
  D-Tagatose 6-phosphate <=> D-Tagatose 1,6-bisphosphate. UTP + D-Tagatose 6-phosphate <=> UDP + D-Tagatose 1,6-bisphosphate (R03238, EC 2.7.1.11). Catalysed by 6-phosphofructokinase 1: pfkA1_1.
  D-Tagatose 6-phosphate <=> D-Tagatose 1,6-bisphosphate. ITP + D-Tagatose 6-phosphate <=> IDP + D-Tagatose 1,6-bisphosphate (R03239, EC 2.7.1.11). Catalysed by 6-phosphofructokinase 1: pfkA1_1.
  myo-Inositol 4-phosphate <=> myo-Inositol. myo-Inositol 4-phosphate + H2O <=> myo-Inositol + Orthophosphate (R01186, EC 3.1.3.25). Catalysed by myo-inositol-1(or 4)-monophosphatase: suhB_1.
  4-Aminobutyraldehyde <=> 4-Aminobutanoate. 4-Aminobutyraldehyde + NADP+ + H2O <=> 4-Aminobutanoate + NADPH + H+ (R01986, EC 1.2.1.3). Catalysed by aldehyde dehydrogenase (NAD+): puuC.
  4-Aminobutyraldehyde <=> 4-Aminobutanoate. 4-Aminobutyraldehyde + NAD+ + H2O <=> 4-Aminobutanoate + NADH + H+ (R02549, EC 1.2.1.3). Catalysed by aldehyde dehydrogenase (NAD+): puuC.
  N-Methylputrescine <=> 1-Methylpyrrolinium. N-Methylputrescine + Oxygen + H+ <=> 1-Methylpyrrolinium + Hydrogen peroxide + Ammonia (R04027, EC 1.4.3.21). Catalysed by primary-amine oxidase: maoII.
  3,4-Dihydroxymandelaldehyde <=> 3,4-Dihydroxyphenylethyleneglycol. 3,4-Dihydroxyphenylethyleneglycol + NAD+ <=> 3,4-Dihydroxymandelaldehyde + NADH + H+ (R04880, EC 1.1.1.1). Catalysed by alcohol dehydrogenase: adhT_1.
  Creatinine <=> Creatine. Creatinine + H2O <=> Creatine (R01884, EC 3.5.2.10). Catalysed by creatinine amidohydrolase: crnA_1 (I41_17520), crnA_2 (I41_48150).
  Creatinine <=> N-Methylhydantoin. Creatinine + H2O <=> N-Methylhydantoin + Ammonia (R02922, EC 3.5.4.21). Catalysed by cytosine/creatinine deaminase: tadA_2.
